iEZ481_PCA_Gluc (JuBiotech/Supplement_to_Heinzel_et_al._MaxEnt_2024), a genome-scale metabolic model of an organism or community that the file does not name: subsystems with one or two reactions

Unassigned
1. HCO3 equilibration reaction, EC 4.2.1.1
   h2o + co2 <-> h + hco3  (cytoplasm)
   Genes: b0339 or b0126
2. mt
   atp + h2o -> 3 h + adp + pi  (cytoplasm)
   Genes: maintenance Closed in the default model.

Glyoxylate Metabolism
1. glxK
   atp + glyc-R <-> h + adp + 3pg  (cytoplasm)
   Genes: glxK

Organic acid
1. cadA
   acn <-> co2 + itn  (cytoplasm)
   Genes: cadA